De Novo Triacylglycerol Biosynthesis TG(18:3(6Z,9Z,12Z)/18:0/22:6(4Z,7Z,10Z,13Z,16Z,19Z)) (PW174829)

Organism: Rattus norvegicus
Category: Metabolic
Propagated by homology from PW025342

Description:
A triglyceride (TG, triacylglycerol, TAG, or triacylglyceride) is an ester derived from glycerol and three fatty acids. Triglycerides are the main constituents of body fat in humans and other animals, as well as vegetable fat. They are also present in the blood to enable the bidirectional transference of adipose fat and blood glucose from the liver, and are a major component of human skin oils. (Wikipedia) De novo biosynthesis of triglycerides is also known as the phosphatidic acid pathway, and it is mainly associated with the liver and adipose tissue. All membrane-localized enzymes are coloured dark green in the image. First, dihydroxyacetone phosphate (or glycerone phosphate) from glycolysis is used by the cytosolic enzyme glycerol-3-phosphate dehydrogenase [NAD(+)] to synthesize sn-glycerol 3-phosphate. Second, the mitochondrial outer membrane enzyme glycerol-3-phosphate acyltransferase esterifies an acyl-group to the sn-1 position of sn-glycerol 3-phosphate to form 1-acyl-sn-glycerol 3-phosphate (lysophosphatidic acid or LPA). The next three steps are localized to the endoplasmic reticulum membrane. The enzyme 1-acyl-sn-glycerol-3-phosphate acyltransferase converts LPA into phosphatidic acid (1,2-diacyl-sn-glycerol 3-phosphate) by esterifying an acyl-group to the sn-2 position of the glycerol backbone. Next, magnesium-dependent phosphatidate phosphatase catalyzes the conversion of phosphatidic acid into diacylglycerol. Last, the enzyme diacylglycerol O-acyltransferase synthesizes triacylglycerol from diacylglycerol and a fatty acyl-CoA.